Path2Models BMID000000140737: Fatty acid degradation
Organism: Prosthecochloris vibrioformis (strain DSM 265)
3 reactions and 6 genes.
The model assigns no subsystems; reactions are grouped by the KEGG pathway of their KEGG reaction, so a group may be only a fragment of its pathway. Arrows are two-way because the pipeline did not curate directions.

1. Palmitate:CoA ligase (AMP-forming) (MNXR2003_i), EC 6.2.1.12, 6.2.1.3
   diphosphate(3-) + AMP + palmitoyl-CoA <-> palmitate + CoA + ATP  (intracellular)
   Genes: Cvib_0930

2. primary_alcohol:NAD+ oxidoreductase (MNXR5765_i), EC 1.1.1.1, 1.1.1.71
   H(+) + NADH(2-) + aldehyde <-> NAD(+) + a primary alcohol  (intracellular)
   Genes: Cvib_0926 or Cvib_0955 or MetaCyc_GHNQ_827_MONOMER or MetaCyc_GHNQ_984_MONOMER

3. Aldehyde:NAD+ oxidoreductase (MNXR5569_i), EC 1.2.1.3, 1.2.1.5
   H2O + aldehyde + NAD(+) <-> 2 H(+) + NADH(2-) + fatty acid anion  (intracellular)
   Genes: MetaCyc_GHNQ_422_MONOMER